Gut microbiome atlas model msp_1070: Reactions with no subsystem (part 1 of 2)
Organism: [Butyricicoccus] pullicaecorum (metagenomic species pangenome msp_1070)
362 reactions.

reaction | equation | compartment | EC | gene rule | PMID
rxn00106: Triphosphate phosphohydrolase | Phosphate + PPi => H2O + Triphosphate | cytosol | 3.6.1.25, 3.6.1.1 | - | -
rxn00104: ATP:polyphosphate phosphotransferase | ADP + H+ + Triphosphate => ATP + PPi | cytosol | 2.7.4.1 | - | -
rxn10052: adenylate kinase (Inorganic triphosphate) | AMP + H+ + Triphosphate <=> ADP + PPi | cytosol | 2.7.4.3 | - | -
rxn00137: Adenosine 3',5'-bisphosphate 3'(2')-phosphohydrolase | H2O + Adenosine 3-5-bisphosphate => Phosphate + AMP + H+ | cytosol | 3.1.3.7 | - | -
rxn00142: S-Adenosyl-L-homocysteine aminohydrolase | NH3 + S-Inosyl-L-homocysteine => H2O + S-Adenosyl-homocysteine + H+ | cytosol | 3.5.4.28 | - | -
rxn02776: S-Adenosyl-L-methionine:uroporphyrin-III C-methyltransferase | 2 S-Adenosyl-L-methionine + 2 H+ + Uroporphyrin III <=> 2 S-Adenosyl-homocysteine + Sirohydrochlorin | cytosol | 2.1.1.107 | - | -
rxn09557: uroporphyrinogen methyltransferase | 2 S-Adenosyl-L-methionine + UroporphyrinogenIII <=> 2 S-Adenosyl-homocysteine + 4 H+ + Sirohydrochlorin | cytosol | 2.1.1.107 | - | -
rxn12221: sirohydrochlorin ferrochelatase | Fe2+ + Sirohydrochlorin <=> 2 H+ + Siroheme | cytosol | - | - | -
Biomass_Bacteria | 54.613 H2O + 59.98 ATP + 0.001787 NAD + 4.5e-05 NADH + 0.000335 NADPH + 0.000112 NADP + 0.000168 CoA + 0.01128 NH3 + 0.000223 FAD + 0.000223 Pyridoxal phosphate + 0.000223 S-Adenosyl-L-methionine + 0.000279 Acetyl-CoA + 0.2557 L-Glutamate + 0.000223 Heme + 0.003008 Mn2+ + 0.5953 Glycine + 0.003008 Zn2+ + 0.4991 L-Alanine + 0.2091 GTP + 0.3334 L-Lysine + 0.2342 L-Aspartate + 0.000223 GSH + 0.00376 Sulfate + 0.2874 L-Arginine + 0.1298 CTP + 0.2557 L-Glutamine + 0.2097 L-Serine + 0.000223 TPP + 0.003008 Cu2+ + 0.1493 L-Methionine + 0.1401 UTP + 0.004512 Ca2+ + 0.05523 L-Tryptophan + 0.18 L-Phenylalanine + 0.134 L-Tyrosine + 3.1e-05 Malonyl-CoA + 9.8e-05 Succinyl-CoA + 0.08899 L-Cysteine + 0.000223 Tetrahydrofolate + 0.004512 Cl- + 0.4378 L-Leucine + 0.02481 dATP + 0.03327 Putrescine + 0.0921 L-Histidine + 0.000223 5-10-Methylenetetrahydrofolate + 0.2148 L-Proline + 0.2342 L-Asparagine + 0.003008 Co2+ + 0.4119 L-Valine + 0.2465 L-Threonine + 0.000223 10-Formyltetrahydrofolate + 0.000223 Chorismate + 0.000223 Riboflavin + 0.02561 dGTP + 0.007519 Mg + 0.006744 Spermidine + 0.2823 L-Isoleucine + 0.000223 5-Methyltetrahydrofolate + 0.02561 dCTP + 0.02481 TTP + 0.000223 Siroheme + 5.5e-05 Bactoprenyl diphosphate + 0.006767 Fe2+ + 0.006767 fe3 + 0.001345 two linked disacharide tripeptide murein units (uncrosslinked, middle of chain) + 0.000605 two disacharide linked murein units, tripeptide crosslinked tetrapeptide (A2pm->D-ala) (middle of chain) + 0.005381 two linked disacharide tetrapeptide murein units (uncrosslinked, middle of chain) + 0.005448 two disacharide linked murein units, tetrapeptide corsslinked tetrapeptide (A2pm->D-ala) (middle of chain) + 0.000673 three disacharide linked murein units (tetrapeptide crosslinked tetrapeptide (A2pm->D-ala) & tetrapeptide corsslinked tetrapeptide (A2pm->D-ala)) (middle of chain) => 59.81 ADP + 58.8062 Phosphate + 0.7498 PPi + 59.81 H+ + Biomass | cytosol | - | - | -
rxn00144: 2,3-Diaminopropionate ammonia-lyase | H2O + H+ + 2,3-Diaminopropionate => 2 NH3 + Pyruvate | cytosol | 4.3.1.15 | - | -
rxn01645: L-2,4-Diaminobutanoate:pyruvate aminotransferase | Pyruvate + L-2,4-Diaminobutyrate <=> L-Alanine + L-Aspartate4-semialdehyde | cytosol | 2.6.1.46 | - | -
rxn02875: N-Acetylmuramoyl-Ala amidohydrolase | H2O + N-Acetylmuramoyl-Ala <=> L-Alanine + N-Acetyl-D-muramoate | cytosol | 3.5.1.28 | - | -
rxn14346: N-Acetylmuramoyl-Ala amidohydrolase | H2O + N-Acetylmuramoyl-Ala <=> L-Alanine + N-Acetylmuramate | cytosol | 3.5.1.28 | - | -
rxn02185: 2-Acetolactate pyruvate-lyase (carboxylating) | TPP + ALCTT <=> Pyruvate + 2-Hydroxyethyl-ThPP | cytosol | 2.2.1.6 | - | -
rxn05938 | CoA + Pyruvate + Oxidizedferredoxin => CO2 + Acetyl-CoA + H+ + Reducedferredoxin | cytosol | 1.2.7.1 | - | -
rxn01133: Acetyl-CoA:maltose O-acetyltransferase | Acetyl-CoA + Maltose => CoA + Acetyl-maltose | cytosol | 2.3.1.79 | - | -
rxn06673: Acetyl-CoA:carbon-dioxide ligase (ADP-forming) | Acetyl-CoA + Carboxybiotin-carboxyl-carrier protein => Malonyl-CoA + Holo-[carboxylase] | cytosol | 6.4.1.2 | - | -
rxn06672: biotin-carboxyl-carrier-protein:carbon-dioxide ligase (ADP-forming) | ATP + H2CO3 + Holo-[carboxylase] <=> ADP + Phosphate + H+ + Carboxybiotin-carboxyl-carrier protein | cytosol | 6.3.4.14 | - | -
rxn08607: D-glucose O-acetyltransferase | Acetyl-CoA + D-Glucose => CoA + 6-Acetyl-D-glucose | cytosol | 2.3.1.79 | - | -
rxn09265: Spermidine acetyltransferase (N8) | Acetyl-CoA + Spermidine => CoA + H+ + N8-Acetylspermidine | cytosol | 2.3.1.57 | - | -
rxn09949: Spermidine acetyltransferase (spermine) | 2 Acetyl-CoA + Spermine => 2 CoA + 2 H+ + N1,N12-Diacetylspermine | cytosol | 2.3.1.57 | - | -
rxn11984: Acetyl-CoA:histone acetyltransferase | Acetyl-CoA + Histone-L-lysine => CoA + Acetylhistone | cytosol | 2.3.1.48 | - | -
rxn14279: acetyl-CoA:phosphinothricin N-acetyltransferase | Acetyl-CoA + Phosphinothricin <=> CoA + N-Acetylphinothricin | cytosol | 2.3.1.183 | - | -
rxn05937: Ferredoxin:NADP+ oxidoreductase | NADP + H+ + Reducedferredoxin <=> NADPH + Oxidizedferredoxin | cytosol | 1.18.1.2 | - | -
rxn05759: Reduced ferredoxin:H+ oxidoreductase | 2 Oxidizedferredoxin + H2 => 2 H+ + 2 Reducedferredoxin | cytosol | 1.12.7.2 | - | -
rxn05939: 2-oxoglutarate synthase (rev) | CO2 + H+ + Succinyl-CoA + Reducedferredoxin <=> CoA + 2-Oxoglutarate + Oxidizedferredoxin | cytosol | 1.2.7.3 | - | -
rxn02339: 4-Hydroxy-L-glutamate:2-oxoglutarate aminotransferase | 2-Oxoglutarate + 4-Hydroxy-L-glutamate <=> L-Glutamate + 4-Hydroxy-2-oxoglutarate | cytosol | 2.6.1.23, 2.6.1.1 | - | -
rxn11732 | NADH + 2-Oxoglutarate + H+ => NAD + 2-Hydroxyglutarate | cytosol | 1.1.1.95 | - | -
rxn05940: 2-oxobutanoate:ferredoxin 2-oxidoreductase (CoA-propionylating) | CoA + 2-Oxobutyrate + Oxidizedferredoxin <=> CO2 + H+ + Propionyl-CoA + Reducedferredoxin | cytosol | 1.2.7.1, 1.2.7.2 | - | -
rxn07193: 3-(indol-3-yl)pyruvate:ferredoxin oxidoreductase | CO2 + H+ + S-2-(Indol-3-yl)acetyl-CoA + Reducedferredoxin => CoA + Indolepyruvate + Oxidizedferredoxin | cytosol | 1.2.7.8 | - | -
rxn06200: Phosphoenolpyruvate:protein-L-histidine N-pros-phosphotransferase | Pyruvate + H+ + Protein N-pros-phosphohistidine => Phosphoenolpyruvate + Protein histidine | cytosol | 2.7.3.9 | - | -
rxn00411: CTP:pyruvate O2-phosphotransferase | Phosphoenolpyruvate + CDP => Pyruvate + CTP | cytosol | 2.7.1.40 | - | -
rxn10951: PDH2 | CoA + Pyruvate + FMN + H+ => CO2 + Acetyl-CoA + FMNH2 | cytosol | 1.2.7.1 | - | -
rxn11007: TMDSf | 5-10-Methylenetetrahydrofolate + dUMP + FMNH2 <=> FMN + Tetrahydrofolate + dTMP | cytosol | 2.1.1.45 | - | -
rxn90004 | Pyruvate + dCTP <=> Phosphoenolpyruvate + dCDP | cytosol | 2.7.1.40 | - | -
rxn00460: UTP:pyruvate O2-phosphotransferase | UDP + Phosphoenolpyruvate => Pyruvate + UTP | cytosol | 2.7.1.40 | - | -
rxn90005 | Pyruvate + TTP <=> Phosphoenolpyruvate + dTDP | cytosol | 2.7.1.40 | - | -
rxn00517: ITP:pyruvate O2-phosphotransferase | Phosphoenolpyruvate + IDP => Pyruvate + ITP | cytosol | 2.7.1.40 | - | -
rxn00557: ITP:D-fructose-6-phosphate 1-phosphotransferase | ITP + D-fructose-6-phosphate => IDP + D-fructose-1,6-bisphosphate | cytosol | 2.7.1.11 | - | -
rxn08067: adentylate kinase (ITP) | AMP + ITP <=> ADP + IDP | cytosol | 2.7.4.3 | - | -
rxn01348: ITP:Sedoheptulose 7-phosphate 1-phosphotransferase | ITP + Sedoheptulose7-phosphate => IDP + Sedoheptulose 1,7-bisphosphate | cytosol | 2.7.1.11 | - | -
rxn00556: UTP:D-fructose-6-phosphate 1-phosphotransferase | UTP + D-fructose-6-phosphate => UDP + D-fructose-1,6-bisphosphate | cytosol | 2.7.1.11 | - | -
rxn01347: UTP:Sedoheptulose 7-phosphate 1-phosphotransferase | UTP + Sedoheptulose7-phosphate => UDP + Sedoheptulose 1,7-bisphosphate | cytosol | 2.7.1.11 | - | -
rxn09486: UDP-N-acetylglucosamine diphosphorylase | UTP + N-Acetyl-D-glucosamine1-phosphate <=> PPi + UDP-N-acetyl-D-galactosamine | cytosol | 2.7.7.23 | - | -
rxn09340: UDP-N-acetyl-D-galactosamine pyrophosphohydrolase (periplasm) | H2O + UDP-N-acetyl-D-galactosamine => UMP + N-Acetyl-D-galactosamine 1-phosphate | cytosol | 3.6.1.45 | - | -
rxn03902: UDPMurAc(oyl-L-Ala-D-gamma-Glu-L-Lys-D-Ala-D-Ala):undecaprenyl- | Undecaprenylphosphate + UDP-N-acetylmuramoyl-L-alanyl-D-glutamyl-L-lysyl-D-alanyl-D-alanine <=> UMP + N-acetylmuramoyl-L-alanyl-D-glutamyl-L-lysyl-D-alanyl-D-alanine-diphosphoundecaprenol | cytosol | 2.7.8.13 | - | -
rxn03405: UDP-N-acetylglucosamine-N-acetylmuramyl-(pentapeptide)pyrophosphoryl-undecaprenol N-acetylglucosamine transferase | UDP-N-acetylglucosamine + N-acetylmuramoyl-L-alanyl-D-glutamyl-L-lysyl-D-alanyl-D-alanine-diphosphoundecaprenol <=> UDP + Undecaprenyl-diphospho-N-acetylmuramoyl-(N-acetylglucosamine)-L-alanyl-D-glutamyl-L-lysyl-D-alanyl-D-alanine | cytosol | 2.4.1.227 | - | -
rxn03406: Undecaprenyl-diphospho-N-acetylmuramoyl-(N-acetylglucosamine)- | ATP + NH3 + Undecaprenyl-diphospho-N-acetylmuramoyl-(N-acetylglucosamine)-L-alanyl-D-glutamyl-L-lysyl-D-alanyl-D-alanine => ADP + Phosphate + H+ + Undecaprenyl-diphospho-N-acetylmuramoyl-(N-acetylglucosamine)-L-alanyl-D-glutaminyl-L-lysyl-D-alanyl-D-alanine | cytosol | 6.3.1.2 | - | -
rxn08035: N-acetyl-D-galactosamine 1-phosphatase (periplasm) | H2O + N-Acetyl-D-galactosamine 1-phosphate => Phosphate + H+ + N-Acetyl-D-chondrosamine | cytosol | 3.1.3.10 | - | -
rxn09614: mevalonate kinase (utp) | UTP + Mevalonic acid => UDP + 5-phosphomevalonate | cytosol | 2.7.1.36 | - | -
rxn00554: CTP:D-fructose-6-phosphate 1-phosphotransferase | CTP + D-fructose-6-phosphate => CDP + D-fructose-1,6-bisphosphate | cytosol | 2.7.1.11 | - | -
rxn01346: CTP:Sedoheptulose 7-phosphate 1-phosphotransferase | CTP + Sedoheptulose7-phosphate => CDP + Sedoheptulose 1,7-bisphosphate | cytosol | 2.7.1.11 | - | -
rxn09237: ribonucleoside-triphosphate reductase (CTP) (flavodoxin) | CTP + flavodoxin (reduced) <=> H2O + dCTP + flavodoxin (oxidized) | cytosol | - | - | -
rxn08519: flavodoxin reductase (NADPH) | NADPH + H+ + flavodoxin (oxidized) <=> NADP + flavodoxin (reduced) | cytosol | 1.18.1.2 | - | -
rxn09235: ribonucleoside-triphosphate reductase (ATP) (flavodoxin) | ATP + flavodoxin (reduced) <=> H2O + dATP + flavodoxin (oxidized) | cytosol | - | - | -
rxn90003 | H+ + dATP + 3-Phosphoglycerate <=> dADP + 1,3-Bisphospho-D-glycerate | cytosol | 2.7.2.3 | - | -
rxn90002 | H+ + 3-Phosphoglycerate + dGTP <=> 1,3-Bisphospho-D-glycerate + dGDP | cytosol | 2.7.2.3 | - | -
rxn10003: phosphopantothenate-cysteine ligase | CTP + L-Cysteine + 4-phosphopantothenate => Phosphate + H+ + CDP + (R)-4'-Phosphopantothenoyl-L-cysteine | cytosol | 6.3.2.5 | - | -
rxn03194: (S)-2-Aceto-2-hydroxybutanoate pyruvate-lyase (carboxylating) | 2-Oxobutyrate + 2-Hydroxyethyl-ThPP => TPP + 2-Aceto-2-hydroxybutanoate | cytosol | 2.2.1.6 | - | -
rxn04676: D-xylulose-5-phosphate:thiamin diphosphate | TPP + D-Xylulose5-phosphate <=> Glyceraldehyde3-phosphate + 2-(1,2-Dihydroxyethyl)-TPP | cytosol | 2.2.1.1, 2.2.1.3 | - | -
rxn04678: D-Sedoheptulose-7-phosphate:thiamin diphosphate | TPP + Sedoheptulose7-phosphate <=> ribose-5-phosphate + 2-(1,2-Dihydroxyethyl)-TPP | cytosol | 2.2.1.1 | - | -
rxn00231: Acetamide amidohydrolase | H2O + Acetamide => NH3 + Acetate | cytosol | 3.5.1.4 | - | -
rxn00547: ATP:D-fructose 6-phosphotransferase | ATP + D-Fructose => ADP + D-fructose-6-phosphate | cytosol | 2.7.1.1, 2.7.1.4 | - | -
rxn00551: Pyrophosphate:D-fructose-6-phosphate 1-phosphotransferase | PPi + D-fructose-6-phosphate => Phosphate + H+ + D-fructose-1,6-bisphosphate | cytosol | 2.7.1.90 | - | -
rxn00558: D-Glucose-6-phosphate ketol-isomerase | D-glucose-6-phosphate <=> D-fructose-6-phosphate | cytosol | 5.3.1.9 | - | -
rxn00585: trans-1,2-dihydrobenzene-1,2-diol:NADP+ oxidoreductase | NADP + trans-1,2-Dihydrobenzene-1,2-diol => NADPH + H+ + Catechol | cytosol | 1.3.1.20 | - | -
rxn00608: 6-Phospho-beta-D-glucosyl-(1,4)-D-gluxose glucohydrolase | H2O + cellobiose 6-phoshate => D-Glucose + D-glucose-6-phosphate | cytosol | 3.2.1.86 | - | -
rxn08129: Amylomaltase (maltohexaose) | Maltose + Maltohexaose <=> D-Glucose + Maltoheptaose | cytosol | 2.4.1.25 | - | -
rxn09502: Glucokinase | ATP + D-Glucose => ADP + beta-D-Glucose 6-phosphate | cytosol | 2.7.1.2 | - | -
rxn09978: beta-glucosidase (methyl-alpha-D-glucoside) | H2O + alpha-Methyl-D-glucoside <=> D-Glucose + Methanol | cytosol | 3.2.1.21 | - | -
rxn09979: beta-glucosidase | H2O + beta-Methylglucoside <=> D-Glucose + Methanol | cytosol | 3.2.1.21 | - | -
rxn06196: Protein-L-glutamate-O4-methyl-ester acylhydrolase | H2O + Protein glutamate methyl ester <=> H+ + Methanol + Protein glutamate | cytosol | 3.1.1.61 | - | -
rxn06195: S-Adenosyl-L-methionine:protein-L-glutamate O-methyltransferase | S-Adenosyl-L-methionine + Protein glutamate => S-Adenosyl-homocysteine + Protein glutamate methyl ester | cytosol | 2.1.1.80 | - | -
rxn00622: Glycerophosphodiester glycerophosphohydrolase | H2O + Glycerophosphodiester => Alcohol + Glycerol-3-phosphate | cytosol | 3.1.4.46 | - | -
rxn12013: thiol-containing-reductant:hydroperoxide oxidoreductase | H2O + Alcohol + R-S-S-R => 2 RSH + ROOH | cytosol | 1.11.1.15 | - | -
rxn07199: thiol-containing-reductant:hydroperoxide oxidoreductase | 2 RSH + ROOH <=> H2O + ROH + R-S-S-R | cytosol | 1.11.1.15 | - | -
rxn05269: G3POA_BS | Glycerol-3-phosphate + 0.1 Palmitoyl-CoA + 0.03 strcoa + 0.03 Myristoyl-CoA + 0.07 fa11coa + 0.17 fa12coa + 0.01 fa1coa + 0.2 fa3coa + 0.34 fa4coa + 0.05 fa6coa <=> CoA + 0.01 1ag3p_BS | cytosol | 2.3.1.15 | - | -
rxn10410: glycerol-3-phosphate O-acyltransferase | Glycerol-3-phosphate + 0.1 Palmitoyl-CoA + 0.03 strcoa + 0.03 Myristoyl-CoA + 0.07 Iso-C17:0 CoA + 0.17 Anteiso-C17:0 CoA + 0.01 Iso-C14:0 CoA + 0.2 Iso-C15:0 CoA + 0.34 Anteiso-C15:0 CoA + 0.05 Iso-C16:0 CoA <=> CoA + 0.01 1ag3p_BS | cytosol | 2.3.1.15 | - | -
rxn08546: glycerol-3-phosphate acyltransferase (C12:0) | Glycerol-3-phosphate + Dodecanoyl-ACP => ACP + 1-dodecanoyl-sn-glycerol 3-phosphate | cytosol | 2.3.1.15 | - | -
rxn05457: tetradecanoyl-ACP:[acyl-carrier-protein] transferase | CoA + Myristoyl-ACP <=> Myristoyl-CoA + ACP | cytosol | 2.3.1.1 | - | -
rxn10203: myristoyl-glycerol-3-phosphate O-acyltransferase | Glycerol-3-phosphate + Myristoyl-CoA => CoA + 1-tetradecanoyl-sn-glycerol 3-phosphate | cytosol | 2.3.1.15 | - | -
rxn08797: Lysophospholipase L1 (2-acylglycerophosphotidate, n-C14:0) (periplasm) | H2O + 1-tetradecanoyl-sn-glycerol 3-phosphate => H+ + Glycerol-3-phosphate + Myristic acid | cytosol | 3.1.1.5 | - | -
rxn08547: glycerol-3-phosphate acyltransferase (C14:0) | Glycerol-3-phosphate + Myristoyl-ACP => ACP + 1-tetradecanoyl-sn-glycerol 3-phosphate | cytosol | 2.3.1.15 | - | -
rxn08548: glycerol-3-phosphate acyltransferase (C14:1) | Glycerol-3-phosphate + Tetradecenoyl-ACP <=> ACP + 1-tetradec-7-enoyl-sn-glycerol 3-phosphate | cytosol | 2.3.1.15 | - | -
rxn08552: glycerol-3-phosphate acyltransferase (C18:1) | Glycerol-3-phosphate + Octadecenoyl-ACP <=> ACP + 1-octadec-11-enoyl-sn-glycerol 3-phosphate | cytosol | 2.3.1.15 | - | -
rxn08802: Lysophospholipase L1 (2-acylglycerophosphotidate, n-C18:1) (periplasm) | H2O + 1-octadec-11-enoyl-sn-glycerol 3-phosphate => H+ + Glycerol-3-phosphate + octadecenoate | cytosol | 3.1.1.5 | - | -
rxn08549: glycerol-3-phosphate acyltransferase (C16:0) | Glycerol-3-phosphate + Palmitoyl-ACP => ACP + 1-hexadecanoyl-sn-glycerol 3-phosphate | cytosol | 2.3.1.15 | - | -
rxn08799: Lysophospholipase L1 (2-acylglycerophosphotidate, n-C16:0) (periplasm) | H2O + 1-hexadecanoyl-sn-glycerol 3-phosphate => H+ + Glycerol-3-phosphate + Palmitate | cytosol | 3.1.1.5 | - | -
rxn08550: glycerol-3-phosphate acyltransferase (C16:1) | Glycerol-3-phosphate + Hexadecenoyl-ACP => ACP + 1-hexadec-9-enoyl-sn-glycerol 3-phosphate | cytosol | 2.3.1.15 | - | -
rxn08800: Lysophospholipase L1 (2-acylglycerophosphotidate, n-C16:1) (periplasm) | H2O + 1-hexadec-9-enoyl-sn-glycerol 3-phosphate => H+ + Glycerol-3-phosphate + hexadecenoate | cytosol | 3.1.1.5 | - | -
rxn08551: glycerol-3-phosphate acyltransferase (C18:0) | Glycerol-3-phosphate + Octadecanoyl-ACP => ACP + 1-octadecanoyl-sn-glycerol 3-phosphate | cytosol | 2.3.1.15 | - | -
rxn08801: Lysophospholipase L1 (2-acylglycerophosphotidate, n-C18:0) (periplasm) | H2O + 1-octadecanoyl-sn-glycerol 3-phosphate => H+ + Glycerol-3-phosphate + ocdca | cytosol | 3.1.1.5 | - | -
rxn09108: Phosphatidylglycerol synthase (n-C12:0) | Glycerol-3-phosphate + CDP-1,2-didodecanoylglycerol <=> CMP + Phosphatidylglycerophosphate didodecanoyl | cytosol | 2.7.8.5 | - | -
rxn09109: Phosphatidylglycerol synthase (n-C14:0) | Glycerol-3-phosphate + CDP-1,2-ditetradecanoylglycerol <=> CMP + Phosphatidylglycerophosphate ditetradecanoyl | cytosol | 2.7.8.5 | - | -
rxn09110: Phosphatidylglycerol synthase (n-C14:1) | Glycerol-3-phosphate + CDP-1,2-ditetradec-7-enoylglycerol <=> CMP + Phosphatidylglycerophosphate ditetradec-7-enoyl | cytosol | 2.7.8.5 | - | -
rxn09111: Phosphatidylglycerol synthase (n-C16:0) | Glycerol-3-phosphate + CDP-1,2-dihexadecanoylglycerol => CMP + Phosphatidylglycerophosphate dihexadecanoyl | cytosol | 2.7.8.5 | - | -
rxn09112: Phosphatidylglycerol synthase (n-C16:1) | Glycerol-3-phosphate + CDP-1,2-dihexadec-9-enoylglycerol <=> CMP + Phosphatidylglycerophosphate dihexadec-9-enoyl | cytosol | 2.7.8.5 | - | -
rxn09113: Phosphatidylglycerol synthase (n-C18:0) | Glycerol-3-phosphate + CDP-1,2-dioctadecanoylglycerol <=> CMP + Phosphatidylglycerophosphate dioctadecanoyl | cytosol | 2.7.8.5 | - | -
rxn09114: Phosphatidylglycerol synthase (n-C18:1) | Glycerol-3-phosphate + CDP-1,2-dioctadec-11-enoylglycerol <=> CMP + Phosphatidylglycerophosphate dioctadec-11-enoyl | cytosol | 2.7.8.5 | - | -
rxn10202: palmitoyl-glycerol-3-phosphate O-acyltransferase | Glycerol-3-phosphate + Palmitoyl-CoA => CoA + 1-hexadecanoyl-sn-glycerol 3-phosphate | cytosol | 2.3.1.15 | - | -
rxn10205: isoheptadecanoyl-glycerol-3-phosphate O-acyltransferase | Glycerol-3-phosphate + fa11coa => CoA + 1-isoheptadecanoyl-sn-glycerol 3-phosphate | cytosol | 2.3.1.15 | - | -
rxn10206: anteisoheptadecanoyl-glycerol-3-phosphate O-acyltransferase | Glycerol-3-phosphate + fa12coa => CoA + 1-anteisoheptadecanoyl-sn-glycerol 3-phosphate | cytosol | 2.3.1.15 | - | -
rxn10207: isotetradecanoyl-glycerol-3-phosphate O-acyltransferase | Glycerol-3-phosphate + fa1coa => CoA + 1-isotetradecanoyl-sn-glycerol 3-phosphate | cytosol | 2.3.1.15 | - | -
rxn10208: isopentadecanoyl-glycerol-3-phosphate O-acyltransferase | Glycerol-3-phosphate + fa3coa => CoA + 1-isopentadecanoyl-sn-glycerol 3-phosphate | cytosol | 2.3.1.15 | - | -
rxn10209: anteisopentadecanoyl-glycerol-3-phosphate O-acyltransferase | Glycerol-3-phosphate + fa4coa => CoA + 1-anteisopentadecanoyl-sn-glycerol 3-phosphate | cytosol | 2.3.1.15 | - | -
rxn10210: isohexadecanoyl-glycerol-3-phosphate O-acyltransferase | Glycerol-3-phosphate + fa6coa => CoA + 1-isohexadecanoyl-sn-glycerol 3-phosphate | cytosol | 2.3.1.15 | - | -
rxn10259: isoheptadecanoyl-CDPdiacylglycerol:sn-glycerol-3-phosphate 3-phosphatidyltransferase | Glycerol-3-phosphate + CDP-1,2-diisoheptadecanoylglycerol => CMP + Diisoheptadecanoylphosphatidylglycerophosphate | cytosol | 2.7.8.5 | - | -
rxn10260: anteisoheptadecanoyl-CDPdiacylglycerol:sn-glycerol-3-phosphate 3-phosphatidyltransferase | Glycerol-3-phosphate + CDP-1,2-dianteisoheptadecanoylglycerol => CMP + Dianteisoheptadecanoylphosphatidylglycerophosphate | cytosol | 2.7.8.5 | - | -
rxn10261: isotetradecanoyl-CDPdiacylglycerol:sn-glycerol-3-phosphate 3-phosphatidyltransferase | Glycerol-3-phosphate + CDP-1,2-diisotetradecanoylglycerol => CMP + Diisotetradecanoylphosphatidylglycerophosphate | cytosol | 2.7.8.5 | - | -
rxn10262: isopentadecanoyl-CDPdiacylglycerol:sn-glycerol-3-phosphate 3-phosphatidyltransferase | Glycerol-3-phosphate + CDP-1,2-diisopentadecanoylglycerol => CMP + Diisopentadecanoylphosphatidylglycerophosphate | cytosol | 2.7.8.5 | - | -
rxn10263: anteisopentadecanoyl-CDPdiacylglycerol:sn-glycerol-3-phosphate 3-phosphatidyltransferase | Glycerol-3-phosphate + CDP-1,2-dianteisopentadecanoylglycerol => CMP + Dianteisopentadecanoylphosphatidylglycerophosphate | cytosol | 2.7.8.5 | - | -
rxn10264: isohexadecanoyl-CDPdiacylglycerol:sn-glycerol-3-phosphate 3-phosphatidyltransferase | Glycerol-3-phosphate + CDP-1,2-diisohexadecanoylglycerol => CMP + Diisohexadecanoylphosphatidylglycerophosphate | cytosol | 2.7.8.5 | - | -
rxn08454: fatty-acid-CoA ligase (octadecanoate transport via vectoral Co-A coupling) | ATP + CoA + H+ + ocdca => PPi + AMP + strcoa | cytosol | 6.2.1.3 | - | -
rxn08453: fatty-acid-CoA ligase (hexadecenoate transport via vectoral Co-A coupling) | ATP + CoA + H+ + hexadecenoate => PPi + AMP + Hexadecenoyl-CoA | cytosol | 6.2.1.3 | - | -
rxn08455: fatty-acid-CoA ligase (octadecenoate transport via vectoral Co-A coupling) | ATP + CoA + H+ + octadecenoate => PPi + AMP + Octadecenoyl-CoA | cytosol | 6.2.1.3 | - | -
rxn08798: Lysophospholipase L1 (2-acylglycerophosphotidate, n-C14:1) (periplasm) | H2O + 1-tetradec-7-enoyl-sn-glycerol 3-phosphate => H+ + Glycerol-3-phosphate + tetradecenoate | cytosol | 3.1.1.5 | - | -
rxn08451: fatty-acid-CoA ligase (tetradecenoate transport via vectoral Co-A coupling) | ATP + CoA + H+ + tetradecenoate => PPi + AMP + Tetradecenoyl-CoA | cytosol | 6.2.1.3 | - | -
rxn08796: Lysophospholipase L1 (2-acylglycerophosphotidate, n-C12:0) (periplasm) | H2O + 1-dodecanoyl-sn-glycerol 3-phosphate => H+ + Glycerol-3-phosphate + ddca | cytosol | 3.1.1.5 | - | -
rxn08449: fatty-acid-CoA ligase (dodecanoate transport via vectoral Co-A coupling) | ATP + CoA + H+ + ddca => PPi + AMP + Lauroyl-CoA | cytosol | 6.2.1.3 | - | -
rxn00743: Glycerone phosphate phosphohydrolase (alkaline optimum) | H2O + Glycerone-phosphate => Phosphate + H+ + Glycerone | cytosol | 3.1.3.1 | - | -
rxn00796: Dethiobiotin:sulfur sulfurtransferase | 2 S + Dethiobiotin => BIOT + H2S | cytosol | 2.8.1.6 | - | -
rxn06726: Biotin:apo-[acetyl-CoA:carbondioxide ligase (ADP-forming)] ligase | ATP + H+ + BIOT + Apo-[acetyl-CoA carboxylase] => PPi + AMP + Holo-[acetyl-CoA carboxylase] | cytosol | 6.3.4.15 | - | -
rxn00809: D-Galactose:NAD+ 1-oxidoreductase | NADH + Dulcose => NAD + 3 H+ + Galactose | cytosol | 1.1.1.21 | - | -
rxn08582: aldose-1-epimerase | beta D-Galactose <=> Galactose | cytosol | 5.1.3.3 | - | -
rxn00811: D-Galactose:NADP+ 1-oxidoreductase | NADPH + Dulcose => NADP + 3 H+ + Galactose | cytosol | 1.1.1.21 | - | -
rxn00889: sn-Glycero-3-phospho-1-inositol glycerophosphohydrolase | H2O + sn-glycero-3-Phospho-1-inositol => Glycerol-3-phosphate + L-Inositol | cytosol | 3.1.4.44, 3.1.4.46 | - | -
rxn00909: 5-Methyltetrahyfrofolate:(acceptor) oxidoreductase | 5-10-Methylenetetrahydrofolate + FADH2 <=> FAD + 5-Methyltetrahydrofolate | cytosol | 1.5.1.20, 1.7.99.5 | - | -
rxn00955: S-(5-deoxy-D-ribos-5-yl)-L-homocysteine homocysteine-lyase | H2O + S-Ribosylhomocysteine => D-Ribose + Homocysteine | cytosol | 4.4.1.21 | - | -
rxn00973: citrate hydro-lyase | Citrate <=> Isocitrate | cytosol | 4.2.1.3 | - | -
rxn01020: Carbamoyl-phosphate:putrescine carbamoyltransferase | Putrescine + Carbamoylphosphate => Phosphate + 2 H+ + N-Carbamoylputrescine | cytosol | 2.1.3.6 | - | -
rxn01228: Lactose 6-phosphate galactohydrolase | H2O + Lactose-6-phosphate => Phosphate + H+ + LACT | cytosol | 3.2.1.23 | - | -
rxn00816: Lactose galactohydrolase | H2O + LACT => D-Glucose + Galactose | cytosol | 3.2.1.108, 3.2.1.23 | - | -
rxn01237: butanoate:NAD+ delta2-oxidoreductase | NADH + H+ + 2-Butenoate => NAD + Butyrate | cytosol | 1.3.1.31 | - | -
rxn01259: Isomaltose 6-alpha-D-glucanohydrolase | H2O + Brachiose => 2 D-Glucose | cytosol | 3.2.1.10 | - | -
rxn01562: Pyrimidine-5'-nucleotide phosphoribo(deoxyribo)hydrolase | H2O + Pyrimidine 5'-nucleotide => 3 H+ + ribose-5-phosphate + Pyrimidine | cytosol | 3.2.2.10 | - | -
rxn01684: Purine nucleoside:orthophosphate ribosyltransferase | Phosphate + H+ + Nebularine <=> Purine + Ribose 1-phosphate | cytosol | 2.4.2.1 | - | -
rxn01741: Shikimate:NADP+ 5-oxidoreductase | NADPH + H+ + 5-Dehydroshikimate => NADP + Shikimate | cytosol | 1.1.1.25 | - | -
rxn01835: Lactaldehyde:NAD+ 1-oxidoreductase | NADH + H+ + 2-Oxopropanal => NAD + Lactaldehyde | cytosol | 1.1.1.21 | - | -
rxn01879: Propane-1,2-diol:NAD+ 1-oxidoreductase | NADPH + H+ + Lactaldehyde => NADP + 1,2-Propanediol | cytosol | 1.1.1.21 | - | -
rxn01900: 5beta-Cholestan-3-one:NADP+ 4,5-oxidoreductase | NADPH + H+ + Cholestenone => NADP + Coprostan-3-one | cytosol | 1.3.1.3 | - | -
rxn01982: 2-Acyl-sn-glycero-3-phosphocholine acylhydrolase | H2O + 3-Lysolecithin => Carboxylic acid + H+ + Glycerophosphocholine | cytosol | 3.1.1.5 | - | -
rxn02017: 11-epi-Prostaglandin F2alpha:NADP+ 11-oxidoreductase | 11-epi-PGF2a => 2 H+ + Prostaglandin D2 | cytosol | 1.1.1.188 | - | -
rxn02138: dTDPglucose 4-epimerase | dTDPglucose <=> dTDP-galactose | cytosol | 5.1.3.2 | - | -
rxn02195: 3'-Ribonucleotide phosphohydrolase | H2O + 3'-Ribonucleotide => Phosphate + H+ + Ribonucleoside | cytosol | 3.1.3.6 | - | -
rxn02203: (2R,3S)-2,3-dimethylmalate hydro-lyase (dimethylmaleate-forming) | (2R,3S)-2,3-Dimethylmalate <=> H2O + Dimethylmaleic acid | cytosol | 4.2.1.85 | - | -
rxn02454: Nucleoside-2',3'-cyclic-phosphate 3'-nucleotidohydrolase | H2O + 2',3'-Cyclic nucleotide => Nucleoside 3'-phosphate | cytosol | 3.1.4.16 | - | -
rxn02581: Galactosylglycerol galactohydrolase | H2O + Galactosylglycerol => Glycerol + Galactose | cytosol | 3.2.1.23 | - | -
rxn02632: (S,S)-Butane-2,3-diol:NAD+ oxidoreductase | NAD + (S,S)-2,3-Butanediol <=> NADH + H+ + (S)-Acetoin | cytosol | 1.1.1.76 | - | -
rxn02822: Digalactosylceramide galactohydrolase | H2O + Digalactosylceramide => Galactose + Cerebroside | cytosol | 3.2.1.22 | - | -
rxn02922: Trihexosylceramide N-acetylhexosaminohydrolase | H2O + Globoside => N-Acetyl-D-chondrosamine + Trihexosylceramide | cytosol | 3.2.1.52 | - | -
rxn02936: 3-Phospho-D-erythronate hydro-lyase | 3-Phospho-D-erythronate <=> H2O + Phosphoenol-4-deoxy-3-tetrulosonate | cytosol | 4.2.1.11 | - | -
rxn02990: (S)-4-Amino-5-oxopentanoate:NADP+ 5-oxidoreductase | NADP + Phosphate + L-Glutamate1-semialdehyde <=> NADPH + L-Glutamyl 1-phosphate | cytosol | 1.2.1.41 | - | -
rxn03094: Glycodeoxycholate amidohydrolase | H2O + Glycodeoxycholate <=> Glycine + Deoxycholate | cytosol | 3.5.1.24 | - | -
rxn09631: thiazole phosphate synthesis (xylulose 5-phosphate), yeast-specific | Glycine + H+ + L-Cysteine + D-Xylulose5-phosphate + O-Acetyl-L-homoserine => 3 H2O + CO2 + NH3 + Pyruvate + Acetate + GABA + 4-Methyl-5--2-phosphoethyl-thiazole | cytosol | - | - | -
rxn03095: Taurodeoxycholate amidohydrolase | H2O + Taurodeoxycholate <=> Taurine + Deoxycholate | cytosol | 3.5.1.24 | - | -
rxn03102: 1-(1-Alkenyl)-sn-glycero-3-phosphocholine acylhydrolase | H2O + 1-Alkenylglycerophosphocholine => H+ + Glycerophosphocholine + Alkenate | cytosol | 3.1.1.5 | - | -
rxn03264: ATP:L-methione S-adenosyltransferase | H2O + ATP + Selenomethionine <=> Phosphate + PPi + Se-Adenosylselenomethionine | cytosol | 2.5.1.6 | - | -
rxn03269: dTDP-6-deoxy-L-mannose:NADP+ 4-oxidoreductase | NADPH + H+ + GDP-4-oxo-L-rhamnose => NADP + GDP-L-rhamnose | cytosol | 1.1.1.133 | - | -
rxn03282 | NAD + 5beta-Cholestane-3alpha,7alpha,26-triol <=> NADH + H+ + 3alpha,7alpha-Dihydroxy-5beta-cholestan-26-al | cytosol | 1.1.1.1 | - | -
rxn03374: Selenocystathionine Lysteine-lyase (deaminating) | H2O + Selenocystathionine <=> NH3 + 2-Oxobutyrate + Selenocysteine | cytosol | 4.4.1.1 | - | -
rxn03409: Undecaprenyl-diphospho-N-acetylmuramoyl-(N-acetylglucosamine)- | ATP + NH3 + Undecaprenyl-diphospho-N-acetylmuramoyl--N-acetylglucosamine-L-ala-D-glu-meso-2-6-diaminopimeloyl-D-ala-D-ala => ADP + Phosphate + H+ + Undecaprenyl-diphospho-N-acetylmuramoyl-(N-acetylglucosamine)-L-alanyl-D-glutaminyl-meso-2,6-diaminopimeloyl-D-alanyl-D-alanine | cytosol | 6.3.1.2 | - | -
rxn03462: Gal-beta1->3GalNAc-beta1->4Gal-beta1->4Glc-beta1->1'Cer | H2O + GA1 => Galactose + GA2 | cytosol | 3.2.1.23 | - | -
rxn02495: beta-D-Galactosyl-1,4-beta-D-glucosylceramide | H2O + GA2 => N-Acetyl-D-chondrosamine + LacCer | cytosol | 3.2.1.52 | - | -
rxn03465: Acylneuraminyl hydrolase | H2O + GQ1 => Neu5Ac + GT1b | cytosol | 3.2.1.18 | - | -
rxn03467 | H2O + GT1b => Neu5Ac + GD1b | cytosol | 3.2.1.18 | - | -
rxn03548 | trans-3-Chloro-2-propene-1-ol => 2 H+ + 3-Chloroallyl aldehyde | cytosol | 1.1.1.1 | - | -
rxn03549 | cis-3-Chloro-2-propene-1-ol => 2 H+ + 3-Chloroallyl aldehyde | cytosol | 1.1.1.1 | - | -
rxn03608: 2-Hydroxy-5-methyl-cis,cis-muconic semialdehyde formylhydrolase | H2O + 2-Hydroxy-5-methyl-cis,cis-muconic semialdehyde => Formate + H+ + 2-Oxohex-trans-4-enoate | cytosol | 3.7.1.9 | - | -
rxn06947: Formyl-L-methionyl peptide amidohydrolase | H2O + Formyl-L-methionyl peptide <=> Formate + H+ + Methionyl peptide | cytosol | 3.5.1.88 | - | -
rxn03891: trans-hexaprenyltranstransferase | Isopentenyldiphosphate + all-trans-Hexaprenyl diphosphate => PPi + all-trans-Heptaprenyl diphosphate | cytosol | 2.5.1.30 | - | -
rxn05030: di-trans,poly-cis-decaprenyl-diphosphate:isopentenyl-diphosphate | Isopentenyldiphosphate + all trans Decaprenyl diphosphate => PPi + Bactoprenyl diphosphate | cytosol | 2.5.1.31 | - | -
rxn08958: murein polymerizing transglycosylase 2 (three linked units) | Undecaprenyl-diphospho-N-acetylmuramoyl--N-acetylglucosamine-L-ala-D-glu-meso-2-6-diaminopimeloyl-D-ala-D-ala + two linked disacharide pentapeptide murein units (uncrosslinked, middle of chain) <=> Bactoprenyl diphosphate + three linked disacharide pentapeptide murein units (uncrosslinked, middle of chain) | cytosol | - | - | -
rxn08889: murein crosslinking transpeptidase 1A:(A2pm->D-ala) (periplasm) | three linked disacharide pentapeptide murein units (uncrosslinked, middle of chain) <=> 2 D-Alanine + three disacharide linked murein units (pentapeptide crosslinked tetrapeptide (A2pm->D-ala) tetrapeptide corsslinked tetrapeptide (A2pm->D-ala)) (middle of chain) | cytosol | - | - | -
rxn08890: murein D,D-carboxypeptidase (murein5px4p) (periplasm) | H2O + two disacharide linked murein units, pentapeptide crosslinked tetrapeptide (A2pm->D-ala) (middle of chain) <=> D-Alanine + two disacharide linked murein units, tetrapeptide corsslinked tetrapeptide (A2pm->D-ala) (middle of chain) | cytosol | 3.4.16.4 | - | -
rxn08891: murein D,D-carboxypeptidase (murein5px4px4p) (periplasm) | H2O + three disacharide linked murein units (pentapeptide crosslinked tetrapeptide (A2pm->D-ala) tetrapeptide corsslinked tetrapeptide (A2pm->D-ala)) (middle of chain) <=> D-Alanine + three disacharide linked murein units (tetrapeptide crosslinked tetrapeptide (A2pm->D-ala) & tetrapeptide corsslinked tetrapeptide (A2pm->D-ala)) (middle of chain) | cytosol | 3.4.16.4 | - | -